645127.4 (emmamglass/ProbioticsAndWomensHealth): Alanine, aspartate and glutamate metabolism
Organism: Corynebacterium kroppenstedtii DSM 44385
18 reactions and 26 genes.
The model file names no subsystems; reactions are grouped by the subsystem or pathway that their identifiers have in BiGG, VMH, KEGG or MetaCyc, so a group may be only a fragment of its pathway.
Identifiers like ckp:ckrop_0140 are KEGG genes, often of other species, which seem to stand in for this genome's matching genes.

1. Succinate-Semialdehyde Dehydrogenase (Nad(P)+), EC 1.2.1.16, 1.2.1.79
   4-Oxobutanoate + H2O + NADP ⇌ NADPH + Succinate + 2 H+  (cytosol)
   Genes: ckp:ckrop_0140 or ccj:UL81_02695 or ckp:ckrop_0179 or csx:CSING_13030

2. Succinate-semialdehyde dehydrogenase, EC 1.2.1.16, 1.2.1.24
   H2O + NAD + 4-Oxobutanoate ⇌ NADH + Succinate + 2 H+  (cytosol)
   Genes: ckp:ckrop_0140 or ccj:UL81_02695 or ckp:ckrop_0179 or csx:CSING_13030

3. (S)-1-Pyrroline-5-Carboxylate:Nadp+ Oxidoreductase, EC 1.5.1.12
   2 H2O + NADP + 1-Pyrroline-5-carboxylate ⇌ NADPH + L-Glutamate + H+  (cytosol)
   Genes: ckp:ckrop_0287

4. GOGAT, EC 1.4.1.13
   NADP + 2 L-Glutamate ⇌ NADPH + 2-Oxoglutarate + L-Glutamine + H+  (cytosol)
   Genes: ckp:ckrop_0050 or dtu:Dtur_1068 or ckp:ckrop_0051

5. Glutamate Dehydrogenase 2, EC 1.4.1.3, 1.4.1.4
   H2O + NADP + L-Glutamate ⇌ NADPH + NH3 + 2-Oxoglutarate + H+  (cytosol)
   Genes: ckp:ckrop_0050 or dtu:Dtur_1068 or ckp:ckrop_0051 or ckp:ckrop_0600

6. ALT, EC 2.6.1.2
   2-Oxoglutarate + L-Alanine ⇌ Pyruvate + L-Glutamate  (cytosol)
   Genes: ckp:ckrop_0271

7. Glucosamine--Fructose-6-Phosphate Aminotransferase (Isomerizing), EC 2.6.1.16
   L-Glutamine + D-fructose-6-phosphate ⇌ D-Glucosamine phosphate + L-Glutamate  (cytosol)
   Genes: ckp:ckrop_1743

8. 2-oxoglutarate-glutamate aminotransferase, EC 2.6.1.1
   2-Oxoglutarate + L-Aspartate ⇌ L-Glutamate + Oxaloacetate  (cytosol)
   Genes: clt:CM240_1688

9. Glutamate-Ammonia Ligase, EC 6.3.1.2
   ATP + NH3 + L-Glutamate → ADP + Phosphate + L-Glutamine + H+  (cytosol)
   Genes: ckp:ckrop_0689 or ckp:ckrop_0695

10. GLUN, EC 3.5.1.2, 3.5.1.38, 6.3.5.4
   H2O + L-Glutamine → NH3 + L-Glutamate  (cytosol)
   Genes: ckp:ckrop_1575 or haxi:HAALTHF_04080n or ckp:ckrop_0991 or fre:Franean1_0296 or ckp:ckrop_0990

11. 1-Pyrroline-5-Carboxylate Dehydrogenase, EC 1.5.1.12
   2 H2O + NAD + 1-Pyrroline-5-carboxylate ⇌ NADH + L-Glutamate + H+  (cytosol)
   Genes: ckp:ckrop_0287

12. AS, EC 6.3.5.4
   H2O + ATP + L-Aspartate + L-Glutamine → PPi + AMP + L-Glutamate + 2 H+ + L-Asparagine  (cytosol)
   Genes: ckp:ckrop_0707

13. ASNN, EC 3.5.1.1, 3.5.1.38
   L-Asparagine + H2O → NH3 + L-Aspartate  (cytosol)
   Genes: ckp:ckrop_0760

14. ARGSS, EC 6.3.4.5
   ATP + L-Aspartate + Citrulline → PPi + AMP + 2 H+ + L-Argininosuccinate  (cytosol)
   Genes: ckp:ckrop_0842

15. 2-(Nomega-L-arginino)succinate arginine-lyase (fumarate-forming), EC 4.3.2.1
   L-Argininosuccinate ⇌ Fumarate + L-Arginine  (cytosol)
   Genes: ckp:ckrop_0843

16. L-Aspartate ammonia-lyase, EC 3.5.1.38, 4.3.1.1
   L-Aspartate ⇌ NH3 + Fumarate  (cytosol)
   Genes: nev:NTE_00759 or ckp:ckrop_1567

17. 2-Oxosuccinamate amidohydrolase, EC 3.5.1.-, 3.5.1.3
   2-Oxosuccinamate + H2O ⇌ NH3 + Oxaloacetate  (cytosol)
   Genes: hgn:E6W36_08880

18. 2-Oxoglutaramate amidohydrolase, EC 3.5.1.-, 3.5.1.111, 3.5.1.3
   2-Oxoglutaramate + H2O ⇌ NH3 + 2-Oxoglutarate  (cytosol)
   Genes: hgn:E6W36_08880